GCA_029023785.1 (dienerlab/2026_strain_course): L-lactaldehyde degradation (anaerobic)
Organism: an organism or community that the file does not name
4 reactions and 1 gene.

- NAD + 1,2-Ethanediol <=> H+ + NADH + Glycolaldehyde in the cytosol. 1,2-Ethanediol:NAD+ oxidoreductase (EC 1.1.1.77), encoded by CP118955_1_213.
- NAD + 1,2-Propanediol <=> H+ + NADH + L-Lactaldehyde in the cytosol. Propane-1,2-diol:NAD+ oxidoreductase (EC 1.1.1.77), encoded by CP118955_1_213.
- NAD + (2S)-propane-1,2-diol <=> H+ + NADH + L-Lactaldehyde in the cytosol. (S)-Propane-1,2-diol:NAD+ oxidoreductase (EC 1.1.1.77), encoded by CP118955_1_213.
- NAD + (R)-1,2-Propanediol <=> H+ + NADH + D-Lactaldehyde in the cytosol. (R)-Propane-1,2-diol:NAD+ oxidoreductase (EC 1.1.1.77), encoded by CP118955_1_213.